Tryptophan metabolism in Staphylococcus haemolyticus
Subsystem of 1283.980 (emmamglass/PATHGENN), a genome-scale metabolic model of Staphylococcus haemolyticus. It holds 12 reactions and 16 genes.
The model file names no subsystems; reactions are grouped by the subsystem or pathway that their identifiers have in BiGG, VMH, KEGG or MetaCyc, so a group may be only a fragment of its pathway.
The model names genes by KEGG entries, such as sxy:BE24_13175. These are probably homologs, not this organism's own genes.

reaction | equation | compartment | EC | gene rule | PMID
rxn02084_c: Acetyl-CoA:aralkylamine N-acetyltransferase | Serotonin + Acetyl-CoA => N-Acetylserotonin + CoA + H+ | cytosol | 2.3.1.87 | sxy:BE24_13175 or pek:FFJ24_003525 | -
rxn34212_c: Arylformamidase | N-Formylkynurenine + H2O <=> Formate + L-Kynurenine + H+ | cytosol | 3.5.1.9 | smu:SMU_1172c or kgy:EHF36_12685 | -
rxn03362_c: Aryl-formylamine amidohydrolase | 5-Hydroxy-N-formylkynurenine + H2O <=> 5-Hydroxykynurenine + Formate + H+ | cytosol | 3.5.1.9 | smu:SMU_1172c or kgy:EHF36_12685 | -
rxn00729_c: N-Formylanthranilate amidohydrolase | Formylanthranilate + H2O <=> Formate + H+ + Anthranilate | cytosol | 3.5.1.9 | smu:SMU_1172c or kgy:EHF36_12685 | -
rxn33432_c: 5-Hydroxyindoleacetaldehyde:NAD+ oxidoreductase | 5-Hydroxyindoleacetaldehyde + H2O + NAD <=> 5-Hydroxyindoleacetate + NADH + 2 H+ | cytosol | 1.2.1.3 | sha:SH0547 or shh:ShL2_02157 or sha:SH1033 or sha:SH0913 | -
rxn03003_c: 2-Amino-3-carboxymuconate semialdehyde carboxy-lyase | 2-Amino-3-carboxymuconate semialdehyde + H+ => 2-Aminomuconate semialdehyde + CO2 | cytosol | 4.1.1.45 | sti:Sthe_0108 | -
rxn11962_c: Hydorogen-peroxide:hydrogen-peroxide oxidoreductase | 2 3-Hydroxyanthranilate + 4 O2 => 2 O2- + Cinnavalininate + 2 H2O2 + 2 H+ | cytosol | 1.11.1.21, 1.11.1.6 | rsa:RSal33209_0845 or shh:ShL2_01450 | -
rxn18925_c: Indolepyruvate Decarboxylase | Indolepyruvate + H+ <=> CO2 + Indoleacetaldehyde | cytosol | 4.1.1.43, 4.1.1.74 | schr:DWB92_02035 | -
rxn31901_c: Indole-3-acetaldehyde:NAD+ oxidoreductase | Indoleacetaldehyde + H2O + NAD <=> Indoleacetate + NADH + 2 H+ | cytosol | 1.2.1.3 | sha:SH0547 or shh:ShL2_02157 or sha:SH1033 or sha:SH0913 | -
rxn33618_c: 2-Oxoadipate Dehydrogenase Complex | NAD + CoA + 2-Oxoadipate <=> Glutaryl-CoA + NADH + CO2 | cytosol | 1.2.4.2, 1.8.1.4, 2.3.1.61 | sha:SH1492 | -
rxn38702_c: Indole Acetamide Hydrolase | Indole-3-acetamide + H2O => NH3 + Indoleacetate | cytosol | 3.5.1.4 | lagg:B0E33_10030 or vei:Veis_0353 | -
rxn02743_c: 2-Aminomuconate Aminohydrolase | o-Aminomuconate + H2O => 4-Oxalocrotonate + NH3 | cytosol | 3.5.99.5 | mmai:sS8_3505 | -